Pathway: Biosynthesis of various plant secondary metabolites - Enterobacteriaceae bacterium FGI 57
KEGG pathway ebf00999
Organism: Enterobacteriaceae bacterium FGI 57 (Prokaryotes > Bacteria > Enterobacteria > unclassified Enterobacteriaceae)
Projected from a reference pathway through KEGG orthologs, so not all of it need apply to this organism.
Class: Metabolism > Biosynthesis of other secondary metabolites

Reactions
  L-Methionine => S-Adenosyl-L-methionine. Orthophosphate + Diphosphate + S-Adenosyl-L-methionine <=> ATP + L-Methionine + H2O (R00177, EC 2.5.1.6). Catalysed by S-adenosylmethionine synthetase: D782_0760.
  cis-beta-D-Glucosyl-2-hydroxycinnamate => cis-2-Hydroxycinnamate. cis-beta-D-Glucosyl-2-hydroxycinnamate + H2O <=> cis-2-Hydroxycinnamate + D-Glucose (R04998, EC 3.2.1.21). Catalysed by beta-glucosidase: D782_1495, D782_2634.
  3-Dehydroshikimate => 3,5-Dehydroshikimate. 3-Dehydroshikimate + NADP+ <=> 3,5-Dehydroshikimate + NADPH + H+ (R12885, EC 1.1.1.25). Catalysed by shikimate dehydrogenase: D782_0419, D782_4252.
